One subsystem of Path2Models BMID000000141710, a genome-scale metabolic model of Burkholderia phymatum (strain DSM 17167 / STM815): 15 reactions and 34 genes.
The model assigns no subsystems; reactions are grouped by the KEGG pathway of their KEGG reaction, so a group may be only a fragment of its pathway. Arrows are two-way because the pipeline did not curate directions.

reaction | equation | compartment | EC | gene rule | PMID
O3-acetyl-L-serine:hydrogen-sulfide 2-amino-2-carboxyethyltransferase | acetate + L-cysteine zwitterion <=> O-acetyl-L-serine zwitterion + hydrogen sulfide | intracellular | 2.5.1.47, 2.5.1.49, 2.5.1.65, 4.2.99.8 | Bphy_0754 or Bphy_5839 or Bphy_7479 or MetaCyc_GI4Z_5918_MONOMER or MetaCyc_GI4Z_768_MONOMER | -
acetyl-CoA:L-serine O-acetyltransferase | CoA + O-acetyl-L-serine zwitterion <=> acetyl-CoA(4-) + L-serine | intracellular | 2.3.1.30 | Bphy_1395 or Bphy_4451 or MetaCyc_GI4Z_4525_MONOMER or MetaCyc_GI4Z_1432_MONOMER | -
O4-succinyl-L-homoserine:hydrogen sulfide S-(3-amino-3-carboxypropyl)transferase | O-succinyl-L-homoserinate(1-) + hydrogen sulfide <=> homocysteine zwitterion + succinate(2-) | intracellular | 2.5.1.-, 2.5.1.48, 4.2.99.9 | Bphy_4382 | -
Taurine, 2-oxoglutarate:O2 oxidoreductase (sulfite-forming) | CO(2) + ammonioacetaldehyde + succinate(2-) + HSO(3)(-) <=> 2-oxoglutarate + taurine + dioxygen | intracellular | 1.14.11.17 | Bphy_3116 or Bphy_3604 or Bphy_7176 or MetaCyc_GI4Z_7254_MONOMER or MetaCyc_GI4Z_3185_MONOMER or MetaCyc_GI4Z_3673_MONOMER | -
alkanesulfonate, reduced-FMN:oxygen oxidoreductase | 2 H(+) + H2O + aldehyde + flavin mononucleotide + HSO(3)(-) <=> FMNH2 + dioxygen + an alkanesulfonate | intracellular | 1.14.14.5 | MetaCyc_GI4Z_5313_MONOMER or MetaCyc_GI4Z_1690_MONOMER | -
hydrogen-sulfide:NADP+ oxidoreductase | 3 H2O + 3 NADP(+) + hydrogen sulfide <=> 3 H(+) + 3 NADPH + HSO(3)(-) | intracellular | 1.8.1.2, 1.8.2.2 | Bphy_2235 or Bphy_5829 or MetaCyc_GI4Z_5740_MONOMER | -
adenosine 3',5'-bisphosphate,sulfite:oxidized-thioredoxin oxidoreductase (3'-phosphoadenosine-5'-phosphosulfate -forming) | H(+) + thioredoxin disulfide + adenosine 3',5'-bisphosphate + HSO(3)(-) <=> thioredoxin + 3'-phosphoadenosine-5'-phosphosulfate | intracellular | 1.8.4.8 | Bphy_2233 or MetaCyc_GI4Z_2283_MONOMER | -
ATP:adenylylsulfate 3'-phosphotransferase | H(+) + 3'-phosphoadenosine-5'-phosphosulfate + ADP <=> adenosine 5'-phosphosulfate + ATP | intracellular | 2.7.1.25 | Bphy_2332 or Bphy_7714 or MetaCyc_GI4Z_7791_MONOMER or MetaCyc_GI4Z_2382_MONOMER | -
ATP:sulfate adenylyltransferase | H(+) + ATP + sulfate <=> diphosphate(3-) + adenosine 5'-phosphosulfate | intracellular | 2.7.7.4 | Bphy_2231 or Bphy_2232 or MetaCyc_GI4Z_2281_MONOMER or MetaCyc_GI4Z_2282_MONOMER | -
3'-Phospho-5'-adenylyl sulfate 3'-phosphohydrolase | H2O + 3'-phosphoadenosine-5'-phosphosulfate <=> adenosine 5'-phosphosulfate + phosphate | intracellular | 3.1.3.7 | Bphy_2332 or Bphy_7714 | -
ADP:sulfate adenylyltransferase | H(+) + sulfate + ADP <=> adenosine 5'-phosphosulfate + phosphate | intracellular | 2.7.7.5 | Bphy_2231 or Bphy_2232 | -
Adenylylsulfate sulfohydrolase | H2O + adenosine 5'-phosphosulfate <=> 2 H(+) + AMP + sulfate | intracellular | 3.6.2.1 | Bphy_2231 or Bphy_2232 | -
Hydrogen-sulfide:ferredoxin oxidoreductase | 8 H(+) + 3 reduced ferredoxin + HSO(3)(-) <=> 3 oxidized ferredoxin + 3 H2O + hydrogen sulfide | intracellular | 1.8.7.1 | Bphy_2235 or Bphy_5829 or MetaCyc_GI4Z_5908_MONOMER or MetaCyc_GI4Z_2285_MONOMER | -
hydrogen-sulfide:acceptor oxidoreductase | 3 H2O + hydrogen sulfide + an oxidized electron acceptor <=> 6 H(+) + AH2 + HSO(3)(-) | intracellular | 1.8.99.1 | Bphy_2235 or Bphy_5829 | -
Succinyl-CoA:L-homoserine O-succinyltransferase | CoA + O-succinyl-L-homoserinate(1-) <=> L-homoserine zwitterion + succinyl-CoA(5-) | intracellular | 2.3.1.46 | Bphy_7783 | -

Subsystem: Sulfur metabolism